A KEGG organism pathway
Organism: Xanthomonas hortorum (Prokaryotes > Bacteria > other Gammaproteobacteria > Xanthomonas)
Genes are placed on KEGG's reference pathway by orthology. The organism may not use every step.

Reactions:
* L-Asparagine => L-Aspartate. L-Asparagine + H2O <=> L-Aspartate + Ammonia (R00485, EC 3.5.1.1). Catalysed by L-asparaginase: XJ27_10760; L-asparaginase / beta-aspartyl-peptidase: XJ27_16930.
* 3-Cyano-L-alanine => gamma-Glutamyl-beta-cyanoalanine. 3-Cyano-L-alanine + L-Glutamate <=> gamma-Glutamyl-beta-cyanoalanine + H2O (R03970, EC 2.3.2.2). Catalysed by gamma-glutamyltranspeptidase / glutathione hydrolase: XJ27_06455, XJ27_20135.
* 3-Aminopropiononitrile => gamma-Glutamyl-beta-aminopropiononitrile. 3-Aminopropiononitrile + L-Glutamate <=> gamma-Glutamyl-beta-aminopropiononitrile + H2O (R03971, EC 2.3.2.2). Catalysed by gamma-glutamyltranspeptidase / glutathione hydrolase: XJ27_06455, XJ27_20135.
* Dhurrin => (S)-4-Hydroxymandelonitrile. Dhurrin + H2O <=> (S)-4-Hydroxymandelonitrile + beta-D-Glucose (R10035, EC 3.2.1.21). Catalysed by beta-glucosidase: XJ27_02370, XJ27_07335, XJ27_07765, XJ27_09240, XJ27_13385, XJ27_14865, XJ27_21800.
* Glycine <=> L-Serine. 5,10-Methylenetetrahydrofolate + Glycine + H2O <=> Tetrahydrofolate + L-Serine (R00945, EC 2.1.2.1). Catalysed by glycine hydroxymethyltransferase: glyA (XJ27_11655).
* Prunasin => Mandelonitrile. Prunasin + H2O <=> Mandelonitrile + D-Glucose (R02558, EC 3.2.1.21). Catalysed by beta-glucosidase: XJ27_02370, XJ27_07335, XJ27_07765, XJ27_09240, XJ27_13385, XJ27_14865, XJ27_21800.
* Amygdalin => Prunasin. Prunasin + D-Glucose <=> Amygdalin + H2O (R02985, EC 3.2.1.21). Catalysed by beta-glucosidase: XJ27_02370, XJ27_07335, XJ27_07765, XJ27_09240, XJ27_13385, XJ27_14865, XJ27_21800.
* Lotaustralin => (2R)-2-Hydroxy-2-methylbutanenitrile. Lotaustralin + H2O <=> (2R)-2-Hydroxy-2-methylbutanenitrile + beta-D-Glucose (R10039, EC 3.2.1.21). Catalysed by beta-glucosidase: XJ27_02370, XJ27_07335, XJ27_07765, XJ27_09240, XJ27_13385, XJ27_14865, XJ27_21800.
* Linamarin => Acetone cyanohydrin. Linamarin + H2O <=> Acetone cyanohydrin + beta-D-Glucose (R10040, EC 3.2.1.21). Catalysed by beta-glucosidase: XJ27_02370, XJ27_07335, XJ27_07765, XJ27_09240, XJ27_13385, XJ27_14865, XJ27_21800.

Name of this pathway: Cyanoamino acid metabolism - Xanthomonas hortorum
KEGG pathway xhr00460
Class: Metabolism > Metabolism of other amino acids
